# Cardiolipin Biosynthesis CL(20:2(11Z,14Z)/16:0/18:0/18:0) (PW304340)

Organism: Mus musculus
Category: Metabolic
Propagated by homology from PW222348

## Reactions among these elements
1. Dihydroxyacetone phosphate + NADH => Glycerol 3-phosphate + NAD; catalyst: Glycerol-3-phosphate dehydrogenase [NAD(+)], cytoplasmic (Gpd1)
2. Eicosadienoyl-CoA + Glycerol 3-phosphate => Coenzyme A + LysoPA(20:2(11Z,14Z)/0:0); catalyst: Glycerol-3-phosphate acyltransferase (Gpam)

## Proteins
Glycerol-3-phosphate dehydrogenase [NAD(+)], cytoplasmic (Gpd1, P13707); Glycerol-3-phosphate dehydrogenase [NAD(+)], cytoplasmic (Gpd1, Q5DTS5); 1-Acyl-sn-glycerol-3-phosphate acyltransferase epsilon (Agpat5, Q9D1E8); 1-acyl-sn-glycerol-3-phosphate acyltransferase epsilon (Agpat5, Q8CGN6); Phosphatidate cytidylyltransferase 2 (Cds2, Q99L43); Phosphatidate cytidylyltransferase 2 (Cds2, Q6NSU1); CDP-diacylglycerol--glycerol-3-phosphate 3-phosphatidyltransferase, mitochondrial (Pgs1, Q8BHF7); CDP-diacylglycerol--glycerol-3-phosphate 3-phosphatidyltransferase, mitochondrial (Pgs1, Q8R4R7); Phosphatidylglycerophosphatase and protein-tyrosine phosphatase 1 (Ptpmt1, Q66GT5); Phosphatidylglycerophosphatase and protein-tyrosine phosphatase 1 (Ptpmt1, Q9D622); Glycerol-3-phosphate acyltransferase; Cardiolipin synthase

## Genes in the diagram
Gpam, Crls1

## Metabolites
CDP-DG(18:0/18:0); Coenzyme A; Cytidine monophosphate; Cytidine triphosphate; Dihydroxyacetone phosphate; Eicosadienoyl-CoA; Glycerol 3-phosphate; Hydrogen Ion; LysoPA(20:2(11Z,14Z)/0:0); NAD; NADH; PA(20:2(11Z,14Z)/16:0); PG(16:0/16:0); Phosphate; Pyrophosphate; Water

## Summary
Cardiolipin (CL) is an important component of the inner mitochondrial membrane where it constitutes about 20% of the total lipid composition. It is essential for the optimal function of numerous enzymes that are involved in mitochondrial energy metabolism (Wikipedia). Cardiolipin biosynthesis occurs mainly in the mitochondria, but there also exists an alternative synthesis route for CDP-diacylglycerol that takes place in the endoplasmic reticulum. This second route may supplement this pathway. All membrane-localized enzymes are coloured dark green in the image. First, dihydroxyacetone phosphate (or glycerone phosphate) from glycolysis is used by the cytosolic enzyme glycerol-3-phosphate dehydrogenase [NAD(+)] to synthesize sn-glycerol 3-phosphate. Second, the mitochondrial outer membrane enzyme glycerol-3-phosphate acyltransferase esterifies an acyl-group to the sn-1 position of sn-glycerol 3-phosphate to form 1-acyl-sn-glycerol 3-phosphate (lysophosphatidic acid or LPA). Third, the enzyme 1-acyl-sn-glycerol-3-phosphate acyltransferase converts LPA into phosphatidic acid (PA or 1,2-diacyl-sn-glycerol 3-phosphate) by esterifying an acyl-group to the sn-2 position of the glycerol backbone. PA is then transferred to the inner mitochondrial membrane to continue cardiolipin synthesis. Fourth, magnesium-dependent phosphatidate cytidylyltransferase catalyzes the conversion of PA into CDP-diacylglycerol. Fifth, CDP-diacylglycerol--glycerol-3-phosphate 3-phosphatidyltransferase synthesizes phosphatidylglycerophosphate (PGP). Sixth, phosphatidylglycerophosphatase and protein-tyrosine phosphatase dephosphorylates PGP to form phosphatidylglycerol (PG). Last, cardiolipin synthase catalyzes the synthesis of cardiolipin by transferring a phosphatidyl group from a second CDP-diacylglycerol to PG. It requires a divalent metal cation cofactor.